# Benzoate degradation - Microbacterium sp. BH-3-3-3
KEGG pathway mih00362
Organism: Microbacterium sp. BH-3-3-3 (Prokaryotes > Bacteria > Actinomycetota > Microbacterium)
Derived from the reference map by orthology, which does not show that the pathway is active here.
Class: Metabolism > Xenobiotics biodegradation and metabolism

[Reactions]
Cyclohexane-1-carboxylate => trans-4-Hydroxycyclohexanecarboxylate. Cyclohexane-1-carboxylate + 2 Reduced ferredoxin + Oxygen + 2 H+ <=> trans-4-Hydroxycyclohexanecarboxylate + 2 Oxidized ferredoxin + H2O (R13327, EC 1.14.15.40). Catalysed by 3-phenylpropionate/trans-cinnamate dioxygenase ferredoxin reductase component: BJP65_08000.
Catechol => 2-Hydroxymuconate semialdehyde. Catechol + Oxygen <=> 2-Hydroxymuconate semialdehyde (R00816, EC 1.13.11.2). Catalysed by catechol 2,3-dioxygenase: BJP65_09765.
3-Oxoadipate => 3-Oxoadipyl-CoA. Succinyl-CoA + 3-Oxoadipate <=> Succinate + 3-Oxoadipyl-CoA (R02990, EC 2.8.3.6). Catalysed by 3-oxoadipate CoA-transferase, alpha subunit: BJP65_12675; 3-oxoadipate CoA-transferase, beta subunit: BJP65_12680.
3-Oxoadipyl-CoA => Succinyl-CoA + Acetyl-CoA. Succinyl-CoA + Acetyl-CoA <=> CoA + 3-Oxoadipyl-CoA (R00829, EC 2.3.1.16). Catalysed by acetyl-CoA acyltransferase: BJP65_01235.
3,4-Dihydroxybenzoate => 3-Carboxy-cis,cis-muconate. 3,4-Dihydroxybenzoate + Oxygen <=> 3-Carboxy-cis,cis-muconate (R01631, EC 1.13.11.3). Catalysed by protocatechuate 3,4-dioxygenase, alpha subunit: BJP65_09625; protocatechuate 3,4-dioxygenase, beta subunit: BJP65_09620.
3-Carboxy-cis,cis-muconate => 2-Carboxy-2,5-dihydro-5-oxofuran-2-acetate. 2-Carboxy-2,5-dihydro-5-oxofuran-2-acetate <=> 3-Carboxy-cis,cis-muconate (R03307, EC 5.5.1.2). Catalysed by 3-carboxy-cis,cis-muconate cycloisomerase: BJP65_09630.
2-Carboxy-2,5-dihydro-5-oxofuran-2-acetate <=> 2-Oxo-2,3-dihydrofuran-5-acetate. 2-Carboxy-2,5-dihydro-5-oxofuran-2-acetate <=> 2-Oxo-2,3-dihydrofuran-5-acetate + CO2 (R03470, EC 4.1.1.44). Catalysed by 4-carboxymuconolactone decarboxylase: BJP65_09640, BJP65_09215.
4-Hydroxybenzoate <=> 3,4-Dihydroxybenzoate. 4-Hydroxybenzoate + Oxygen + NADPH + H+ <=> 3,4-Dihydroxybenzoate + NADP+ + H2O (R01298, EC 1.14.13.2). Catalysed by p-hydroxybenzoate 3-monooxygenase: BJP65_09610.
3-Oxopimeloyl-CoA => Glutaryl-CoA. 3-Oxopimeloyl-CoA + CoA <=> Glutaryl-CoA + Acetyl-CoA (R05586, EC 2.3.1.16). Catalysed by acetyl-CoA acyltransferase: BJP65_01235.
Glutaryl-CoA => Crotonoyl-CoA. Glutaryl-CoA + Electron-transferring flavoprotein <=> Crotonoyl-CoA + Reduced electron-transferring flavoprotein + CO2 (R02488, EC 1.3.8.6). Catalysed by glutaryl-CoA dehydrogenase: BJP65_05510.
Crotonoyl-CoA => (S)-3-Hydroxybutanoyl-CoA. (S)-3-Hydroxybutanoyl-CoA <=> Crotonoyl-CoA + H2O (R03026, EC 4.2.1.17). Catalysed by enoyl-CoA hydratase: BJP65_10640.
(S)-3-Hydroxybutanoyl-CoA => Acetoacetyl-CoA. (S)-3-Hydroxybutanoyl-CoA + NADP+ <=> Acetoacetyl-CoA + NADPH + H+ (R01976, EC 1.1.1.157). Catalysed by 3-hydroxybutyryl-CoA dehydrogenase: BJP65_14225.
Acetoacetyl-CoA => Acetyl-CoA. 2 Acetyl-CoA <=> CoA + Acetoacetyl-CoA (R00238, EC 2.3.1.16, 2.3.1.9). Catalysed by acetyl-CoA C-acetyltransferase: BJP65_10615, BJP65_15870; acetyl-CoA acyltransferase: BJP65_01235.
3-Sulfocatechol => 2-Hydroxymuconate. 3-Sulfocatechol + Oxygen + H2O <=> 2-Hydroxymuconate + Sulfite (R07795, EC 1.13.11.2). Catalysed by catechol 2,3-dioxygenase: BJP65_09765.
